cytokinin biosynthesis in an organism or community that the file does not name
Subsystem of Model Exported from COBRA Toolbox (emilpaulitz/PCM), a genome-scale metabolic model of an organism or community that the file does not name. It holds 6 reactions and 1 gene.

1. 2-isopentenyl-diphosphate:AMP delta2-isopentenyltransferase, EC 2.5.1.27
   Adenosine 5-monophosphate + 2 H+, proton + Dimethylallyl_diphosphate -> Diphosphate, Pyrophosphate + N6-Prenyladenosine 5'-phosphate  (chloroplast)
   Rhea 15285, 15286; KEGG R04038; MetaNetX MNXR108610

2. isopentenyladenosine-5'-monophosphate,NADPH---hemoprotein reductase:oxygen oxidoreductase (trans-zeatin-riboside-monophosphate-forming), EC 1.14.13.-
   O2, oxygen + H+, proton + [Reduced NADPH---hemoprotein reductase] + N6-Prenyladenosine 5'-phosphate <-> H2O, water + [Oxidized NADPH---hemoprotein reductase] + trans-Zeatin riboside monophosphate  (chloroplast)
   KEGG R08055; MetaNetX MNXR111636

3. trans-Zeatin riboside monophosphate dephosphorylation
   H2O, water + trans-Zeatin riboside monophosphate <-> Orthophosphate + 2 H+, proton + trans-Zeatin riboside  (chloroplast)
   KEGG R08070; MetaNetX MNXR139587

4. dimethylallyl-diphosphate:ADP dimethylallyltransferase, EC 2.5.1.112
   Adenosine 5-diphosphate + 3 H+, proton + Dimethylallyl_diphosphate -> Diphosphate, Pyrophosphate + N6-Prenyladenosine 5'-diphosphate  (chloroplast)
   Genes: ATSah_0_1G33040
   Rhea 36327, 36328; KEGG R08052; MetaNetX MNXR111633

5. dimethylallyl-diphosphate:ATP dimethylallyltransferase, EC 2.5.1.112
   Adenosine 5-triphosphate + 4 H+, proton + Dimethylallyl_diphosphate -> Diphosphate, Pyrophosphate + N6-Prenyladenosine 5'-triphosphate  (chloroplast)
   Genes: ATSah_0_1G33040
   Rhea 36331, 36332; KEGG R08051; MetaNetX MNXR111632

6. trans-zeatin riboside transporter, precursor for zeatin/cytokininin production
   trans-Zeatin riboside [chloroplast] -> trans-Zeatin riboside [cytosol]